One subsystem of Pseudomonas putida KT2440 (brsynth/rptools), a genome-scale metabolic model of Pseudomonas putida KT2440: 6 reactions and 7 genes.

reaction | equation | compartment | EC | gene rule | PMID
R841CD691 | NAD(+) + (S)-malate -> NADH + CO2 + pyruvate | cytoplasm | 1.1.1.38, 1.1.1.39 | Q88CU5_PSEPK | -
R269FD9C3 | H2O + pyruvate + ATP -> 2 H(+) + AMP + phosphoenolpyruvate + phosphate | cytoplasm | 2.7.9.2 | Q88L53_PSEPK | -
RC978DBA | H(+) + ADP + phosphoenolpyruvate -> pyruvate + ATP | cytoplasm | 2.7.1.40 | Q88EZ9_PSEPK or Q88N54_PSEPK | -
R726C5D38 | pyruvate + ATP + hydrogencarbonate -> H(+) + oxaloacetate + ADP + phosphate | cytoplasm | 6.4.1.1 | Q88C36_PSEPK | -
RF07C7ED | H(+) + oxaloacetate -> CO2 + pyruvate | cytoplasm | 1.1.1.38, 1.1.1.40, 4.1.1.3 | Q88C37_PSEPK | -
RE9BEE912 | CO2 + H2O + phosphoenolpyruvate -> H(+) + oxaloacetate + phosphate | cytoplasm | 4.1.1.31 | CAPP_PSEPK | -

Subsystem: seed:Pyruvate metabolism I